Model Exported from COBRA Toolbox (hongzhonglu/yeast_GEM_multi_omics_analysis): Pentose and glucuronate interconversions
Organism: Saccharomyces cerevisiae S288C
3 reactions.

reaction | equation | compartment | EC | gene rule | PMID
r_4489: L-arabinitol:NAD+ 4-oxidoreductase (L-xylulose-forming) | L-arabinitol + NAD -> H+ + NADH + L-xylulose | cytoplasm | - | - | -
r_4490: Xylitol:NADP+ 4-oxidoreductase (L-xylulose-forming) | H+ + NADPH + L-xylulose <-> NADP(+) + xylitol | cytoplasm | - | - | -
r_4492: D-arabinitol:NAT 4-oxidoreductase | NAD + D-arabinitol -> D-xylulose + H+ + NADH | cytoplasm | - | - | -